Sulfur metabolism in Yersinia pseudotuberculosis YPIII
Subsystem of AGORA2 Yersinia pseudotuberculosis YPIII, a genome-scale metabolic model of Yersinia pseudotuberculosis YPIII, version 2.01. It holds 9 reactions and 11 genes.

1. Adenosine phosphosulfate reductase (Menaquinol), EC 1.8.4.8
   Menaquinol 8 + Phosphoadenosine phosphosulfate → 2 proton + Menaquinone 8 + adenosine 3,5-bismonophosphate(4-) + Sulfite  (cytosol)
   Genes: 502800.3.peg.3393

2. sulfite reductase (NADPH2), EC 1.8.1.2
   5 proton + 3 Nicotinamide adenine dinucleotide phosphate - reduced + Sulfite → 3 Water + Hydrogen sulfide + 3 Nicotinamide adenine dinucleotide phosphate  (cytosol)
   Genes: 502800.6.3716_14.peg or 502800.6.3717_15.peg

3. Thiosulfate thiol sulfurtransferase
   2 Reduced glutathione + thiosulfate(2-) ⇌ Oxidized glutathione + Hydrogen sulfide + Sulfite  (cytosol)
   Genes: g.1842.peg.1706
   MetaNetX MNXR84885

4. Thiosulfate Sulfurtransferase, EC 2.8.1.1
   hydrogen cyanide + thiosulfate(2-) ⇌ proton + Sulfite + thiocyanate  (cytosol)
   Genes: g.1842.peg.888
   MetaNetX MNXR68599

5. Sulfate adenyltransferase, EC 2.7.7.4
   ATP + GTP + Water + sulfate → 5-adenylyl sulfate(2-) + GDP + hydrogenphosphate + Diphosphate  (cytosol)
   Genes: 502800.3.peg.3388 or 502800.3.peg.3389
   MetaNetX MNXR69878

6. Taurine dioxygenase, EC 1.14.11.17
   2-Oxoglutarate + O2 + Taurine → Aminoacetaldehyde + Carbon dioxide + proton + Sulfite + Succinate  (cytosol)
   Genes: g.1842.peg.1653
   MetaNetX MNXR69939

7. FMN-dependent monooxygenase taurine
   Reduced FMN + O2 + Taurine → Aminoacetaldehyde + FMN + Water + proton + Sulfite  (cytosol)
   Genes: g.1842.peg.3010
   MetaNetX MNXR82821

8. AMP,sulfite:thioredoxin-disulfide oxidoreductase(adenosine-5-phosphosulfate-forming), EC 1.8.4.10
   Water + Phosphoadenosine phosphosulfate + Reduced thioredoxin → AMP + 2 proton + hydrogenphosphate + Sulfite + Oxidized thioredoxin  (cytosol)
   Genes: g.1842.peg.3847 and unknown gene
   MetaNetX MNXR81713

9. Thioredoxin reductase (EC 1.8.1.9)
   proton + Nicotinamide adenine dinucleotide phosphate - reduced + Oxidized thioredoxin ⇌ Nicotinamide adenine dinucleotide phosphate + Reduced thioredoxin  (cytosol)
   Genes: g.1842.peg.2191
   MetaNetX MNXR84310

Genes: 502800.3.peg.3393, g.1842.peg.3847, 502800.3.peg.3388, 502800.3.peg.3389, 502800.6.3716_14.peg, 502800.6.3717_15.peg, g.1842.peg.1653, g.1842.peg.3010, g.1842.peg.888, g.1842.peg.2191, g.1842.peg.1706